1950496.0 (lanl/friendlyNets): Reactions with no subsystem (part 1 of 2)
Organism: Bacteroidales bacterium UBA3672
209 reactions and 145 genes.

1. FACOAL160(ISO), EC 6.2.1.3
   fa6 + ATP + CoA -> AMP + fa6coa + PPi  (cytosol)
   Genes: MDA3822228.1 or MDA3822925.1 or MDA3821412.1

2. isohexadecanoyl-1-acylglycerol-3-phosphate O-acyltransferase, EC 2.3.1.51
   1-isohexadecanoyl-sn-glycerol 3-phosphate + fa6coa -> CoA + H+ + 1,2-diisohexadecanoyl-sn-glycerol 3-phosphate  (cytosol)
   Genes: MDA3823387.1

3. DNA replication
   -> DNA replication  (cytosol)
   Genes: (MDA3823328.1 and (MDA3823281.1 or MDA3822759.1) and MDA3823924.1 and (MDA3821937.1 or MDA3822659.1) and (MDA3823050.1 or MDA3821280.1 or MDA3823723.1) and MDA3823414.1 and MDA3821936.1 and MDA3822564.1) or MDA3823433.1 or MDA3824259.1

4. biomass
   0.00280616 Heme + 0.00280616 Siroheme + 0.00280616 Spermidine + 0.0311453 phosphatidylethanolamine dioctadecanoyl + 0.0311453 Phosphatidylglycerol dioctadecanoyl + 0.00280616 Mn2+ + 0.00280616 Co2+ + 0.00280616 Cu2+ + 0.0250106 core oligosaccharide lipid A + 0.00280616 Ca2+ + 0.0311453 Stearoylcardiolipin (B. subtilis) + 0.00280616 Calomide + 0.00280616 Tetrahydrofolate + 0.00280616 Ubiquinone-8 + 0.00280616 Fe2+ + 0.0250106 Peptidoglycan polymer (n subunits) + 0.00280616 Menaquinone 8 + 0.00280616 Riboflavin + 0.00280616 NAD + 40.1102 ATP + 0.219088 L-Glutamate + 0.0908319 UTP + 0.00280616 FMN + 0.00280616 CoA + 0.00280616 Sulfate + 0.427934 L-Alanine + DNA replication + 0.00280616 Zn2+ + 0.211073 L-Threonine + 0.00280616 10-Formyltetrahydrofolate + 0.00280616 Pyridoxal phosphate + 0.00280616 BIOT + 0.00280616 ACP + 0.246697 L-Arginine + 0.00280616 S-Adenosyl-L-methionine + 0.0157642 TTP + Protein biosynthesis + 0.135407 GTP + 0.375389 L-Leucine + 0.00280616 GSH + 0.200831 L-Aspartate + 0.184355 L-Proline + 0.0841036 CTP + 0.00280616 2-Demethylmenaquinone 8 + 0.241799 L-Isoleucine + 0.219088 L-Glutamine + 0.00280616 NADP + 0.00280616 5-Methyltetrahydrofolate + 0.50987 Glycine + 0.154519 L-Phenylalanine + RNA transcription + 0.00280616 Putrescine + 0.0162769 dCTP + 0.200831 L-Asparagine + 0.127801 L-Methionine + 0.00280616 UDP-N-acetylglucosamine + 0.0157642 dATP + 0.00280616 Cl- + 0.352233 L-Valine + 0.0250106 Bactoprenyl diphosphate + 0.120677 L-Tyrosine + 0.0472019 L-Tryptophan + 0.0162769 dGTP + 0.00280616 fe3 + 0.0761465 L-Cysteine + 0.00280616 TPP + 0.0792636 L-Histidine + 35.5403 H2O + 0.00280616 FAD + 0.179456 L-Serine + 0.00280616 K+ + 0.285438 L-Lysine + 0.00280616 Mg -> Biomass + 0.00280616 Dimethylbenzimidazole + 0.00280616 apo-ACP + 40 ADP + 40 H+ + 0.4846 PPi + 39.9972 Phosphate + 0.0250106 Peptidoglycan polymer (n-1 subunits) + 0.00280616 Cobinamide  (cytosol)

5. Peptidoglycan subunit synthesis
   Peptidoglycan polymer (n-1 subunits) + Undecaprenyl-diphospho-N-acetylmuramoyl--N-acetylglucosamine-L-ala-D-glu-meso-2-6-diaminopimeloyl-D-ala-D-ala <-> Peptidoglycan polymer (n subunits) + Bactoprenyl diphosphate  (cytosol)
   Genes: MDA3821344.1 or MDA3822532.1

6. O16 antigen polymerase (periplasm)
   (O16 antigen)x2 undecaprenyl diphosphate + O16 antigen undecaprenyl diphosphate <-> Bactoprenyl diphosphate + (O16 antigen)x3 undecaprenyl diphosphate  (cytosol)
   Genes: MDA3823304.1

7. O16 antigen polymerase (periplasm)
   2 O16 antigen undecaprenyl diphosphate <-> Bactoprenyl diphosphate + (O16 antigen)x2 undecaprenyl diphosphate  (cytosol)
   Genes: MDA3823304.1

8. isohexadecanoyl-CDPdiacylglycerol-serine O-phosphatidyltransferase, EC 2.7.8.8
   CDP-1,2-diisohexadecanoylglycerol + L-Serine -> Diisohexadecanoylphosphatidylserine + CMP + 2 H+  (cytosol)
   Genes: MDA3822928.1

9. aminopeptidase, EC 3.4.13.18
   gly-asp-L + H2O <-> Glycine + L-Aspartate  (cytosol)
   Genes: MDA3822632.1 or MDA3822198.1 or MDA3822746.1 or MDA3822198.1

10. Gly-Phe aminopeptidase, EC 3.4.11.2
   Gly-Phe + H2O <-> L-Phenylalanine + Glycine  (cytosol)
   Genes: MDA3822632.1 or MDA3822198.1 or MDA3822746.1 or MDA3822198.1

11. aminopeptidase, EC 3.4.13.18
   H2O + L-alanylglycine <-> L-Alanine + Glycine  (cytosol)
   Genes: MDA3822632.1 or MDA3822198.1 or MDA3822746.1 or MDA3822198.1

12. Gly-Try aminopeptidase, EC 3.4.11.2
   Gly-Tyr + H2O <-> L-Tyrosine + Glycine  (cytosol)
   Genes: MDA3822632.1 or MDA3822198.1 or MDA3822746.1 or MDA3822198.1

13. aminopeptidase, EC 3.4.13.18
   Gly-Gln + H2O <-> Glycine + L-Glutamine  (cytosol)
   Genes: MDA3822632.1 or MDA3822198.1 or MDA3822746.1 or MDA3822198.1

14. Gly-Cys aminopeptidase, EC 3.4.11.2
   Gly-Cys + H2O <-> Glycine + L-Cysteine  (cytosol)
   Genes: MDA3822632.1 or MDA3822198.1 or MDA3822746.1 or MDA3822198.1

15. methionyl aminopeptidase
   gly-glu-L + H2O <-> L-Glutamate + Glycine  (cytosol)
   Genes: MDA3822632.1 or MDA3822198.1 or MDA3822746.1 or MDA3822198.1

16. methionyl aminopeptidase
   H2O + ala-L-glu-L <-> L-Glutamate + L-Alanine  (cytosol)
   Genes: MDA3822632.1 or MDA3822198.1 or MDA3822746.1 or MDA3822198.1

17. gamma-glutamyltranspeptidase family protein, EC 2.3.2.2
   L-Glutamate + H+ + L-3-Cyanoalanine -> gamma-Glutamyl-3-aminopropiononitrile + H2O + CO2  (cytosol)
   Genes: MDA3821278.1

18. methionyl aminopeptidase
   H2O + ala-L-Thr-L <-> L-Threonine + L-Alanine  (cytosol)
   Genes: MDA3822632.1 or MDA3822198.1 or MDA3822746.1 or MDA3822198.1

19. aminopeptidase, EC 3.4.13.18
   Ala-Gln + H2O <-> L-Alanine + L-Glutamine  (cytosol)
   Genes: MDA3822632.1 or MDA3822198.1 or MDA3822746.1 or MDA3822198.1

20. aminopeptidase, EC 3.4.13.18
   H2O + ala-L-asp-L <-> L-Alanine + L-Aspartate  (cytosol)
   Genes: MDA3822632.1 or MDA3822198.1 or MDA3822746.1 or MDA3822198.1

21. aminopeptidase, EC 3.4.13.18
   Ala-His + H2O <-> L-Alanine + L-Histidine  (cytosol)
   Genes: MDA3822632.1 or MDA3822198.1 or MDA3822746.1 or MDA3822198.1

22. methionyl aminopeptidase
   met-L-ala-L + H2O + H+ <-> L-Alanine + L-Methionine  (cytosol)
   Genes: MDA3822632.1 or MDA3822198.1 or MDA3822746.1 or MDA3822198.1

23. UDP-N-acetylmuramate-alanine ligase
   ATP + L-Alanine + UDP-MurNAc -> H2O + ADP + Phosphate + UDP-N-acetylmuramoyl-L-alanine  (cytosol)

24. L-methionine:thioredoxin-disulfide S-oxidoreductase [L-methionine (R)-S-oxide-forming], EC 1.8.4.14
   H2O + L-Methionine + trdox <-> L-Methionine (R)-S-oxide + trdrd  (cytosol)
   Genes: MDA3823161.1

25. O3-acetyl-L-serine:thiosulfate 2-amino-2-carboxyethyltransferase (reducing, L-cysteine-forming), EC 2.5.1.47, 2.5.1.49
   H2S2O3 + trdrd + O-Acetyl-L-serine -> Sulfite + L-Cysteine + trdox + Acetate + H+  (cytosol)
   Genes: MDA3822926.1

26. citrate oxaloacetate-lyase (forming acetate from the pro-S carboxymethyl group of citrate), EC 4.1.3.6
   Citrate <-> Acetate + Oxaloacetate  (cytosol)
   Genes: MDA3822834.1 or MDA3822834.1 or MDA3822835.1

27. peptide-methionine:thioredoxin-disulfide S-oxidoreductase, EC 1.8.4.12
   Peptide-L-methionine + H2O + trdox <-> Peptide-L-methionine (R)-S-oxide + trdrd  (cytosol)
   Genes: MDA3821303.1

28. hydrogen peroxide reductase (thioredoxin), EC 1.11.1.-
   H2O2 + trdrd -> 2 H2O + trdox  (cytosol)
   Genes: MDA3822811.1

29. aminopeptidase, EC 3.4.13.18
   H2O + Gly-Met <-> Glycine + L-Methionine  (cytosol)
   Genes: MDA3822632.1 or MDA3822198.1 or MDA3822746.1 or MDA3822198.1

30. Gly-Leu aminopeptidase, EC 3.4.11.2
   Gly-Leu + H2O <-> Glycine + L-Leucine  (cytosol)
   Genes: MDA3822632.1 or MDA3822198.1 or MDA3822746.1 or MDA3822198.1

31. methionyl aminopeptidase
   H2O + gly-asn-L <-> Glycine + L-Asparagine  (cytosol)
   Genes: MDA3822632.1 or MDA3822198.1 or MDA3822746.1 or MDA3822198.1

32. Sulfate adenyltransferase
   GTP + Sulfate + H2O + ATP -> GDP + APS + Phosphate + PPi + H+  (cytosol)
   Genes: MDA3821987.1 and MDA3821986.1

33. O-Succinylbenzoyl-CoA 1,4-dihydroxy-2-naphthoate-lyase, EC 4.1.3.36
   Succinylbenzoyl-CoA -> CoA + 1-4-Dihydroxy-2-naphthoate  (cytosol)
   Genes: MDA3821460.1

34. Lysophospholipase L1 (2-acylglycerophosphoethanolamine, n-C16:1) (periplasm), EC 3.1.1.5
   1-Acyl-sn-glycero-3-phosphoethanolamine hexadec-9-enoyl + H2O <-> Glycerophosphoethanolamine + hexadecenoate + H+  (cytosol)
   Genes: MDA3824025.1 or MDA3822438.1

35. Lysophospholipase L2 (2-acylglycerophosphoethanolamine, n-C12:0), EC 3.1.1.5
   2-Acyl-sn-glycero-3-phosphoethanolamine dodecanoyl + H2O <-> H+ + Glycerophosphoethanolamine + ddca  (cytosol)
   Genes: MDA3824025.1 or MDA3822438.1

36. Lysophospholipase L1 (2-acylglycerophosphoethanolamine, n-C18:1) (periplasm), EC 3.1.1.5
   L-2-Lysophosphatidylethanolamine + H2O <-> H+ + Glycerophosphoethanolamine + octadecenoate  (cytosol)
   Genes: MDA3824025.1 or MDA3822438.1

37. Lysophospholipase L2 (2-acylglycerophosphoethanolamine, n-C16:0), EC 3.1.1.5
   2-Acyl-sn-glycero-3-phosphoethanolamine (n-C16:0) + H2O <-> Palmitate + H+ + Glycerophosphoethanolamine  (cytosol)
   Genes: MDA3824025.1 or MDA3822438.1

38. Lysophospholipase L1 (2-acylglycerophosphotidate, n-C16:0) (periplasm), EC 3.1.1.5
   1-hexadecanoyl-sn-glycerol 3-phosphate + H2O <-> 2 H+ + Glycerol-3-phosphate + Palmitate  (cytosol)
   Genes: MDA3824025.1 or MDA3822438.1

39. Lysophospholipase L2 (2-acylglycerophosphotidate, n-C12:0), EC 3.1.1.5
   2-dodecanoyl-sn-glycerol 3-phosphate + H2O <-> ddca + 2 H+ + Glycerol-3-phosphate  (cytosol)
   Genes: MDA3824025.1 or MDA3822438.1

40. Lysophospholipase L1 (2-acylglycerophosphotidate, n-C12:0) (periplasm), EC 3.1.1.5
   1-dodecanoyl-sn-glycerol 3-phosphate + H2O <-> H+ + Glycerol-3-phosphate + ddca  (cytosol)
   Genes: MDA3824025.1 or MDA3822438.1

41. Lysophospholipase L2 (2-acylglycerophosphotidate, n-C18:1), EC 3.1.1.5
   2-octadec-11-enoyl-sn-glycerol 3-phosphate + H2O <-> octadecenoate + 2 H+ + Glycerol-3-phosphate  (cytosol)
   Genes: MDA3824025.1 or MDA3822438.1

42. Lysophospholipase L1 (2-acylglycerophosphotidate, n-C18:1) (periplasm), EC 3.1.1.5
   1-octadec-11-enoyl-sn-glycerol 3-phosphate + H2O <-> 2 H+ + Glycerol-3-phosphate + octadecenoate  (cytosol)
   Genes: MDA3824025.1 or MDA3822438.1

43. Lysophospholipase L2 (2-acylglycerophosphotidate, n-C18:0), EC 3.1.1.5
   2-octadecanoyl-sn-glycerol 3-phosphate + H2O <-> ocdca + 2 H+ + Glycerol-3-phosphate  (cytosol)
   Genes: MDA3824025.1 or MDA3822438.1

44. Lysophospholipase L1 (2-acylglycerophosphotidate, n-C18:0) (periplasm), EC 3.1.1.5
   H2O + 1-octadecanoyl-sn-glycerol 3-phosphate <-> H+ + Glycerol-3-phosphate + ocdca  (cytosol)
   Genes: MDA3824025.1 or MDA3822438.1

45. Lysophospholipase L2 (2-acylglycerophosphotidate, n-C16:1), EC 3.1.1.5
   2-hexadec-9-enoyl-sn-glycerol 3-phosphate + H2O <-> 2 H+ + Glycerol-3-phosphate + hexadecenoate  (cytosol)
   Genes: MDA3824025.1 or MDA3822438.1

46. glycerol-3-phosphate dehydrogenase (menaquinone-8), EC 1.1.99.5
   Glycerol-3-phosphate + Menaquinone 8 -> Glycerone-phosphate + Menaquinol 8  (cytosol)
   Genes: MDA3821219.1

47. Glycerone phosphate phosphohydrolase (alkaline optimum), EC 3.1.3.1, 3.1.3.2
   H2O + Glycerone-phosphate -> Glycerone + Phosphate  (cytosol)
   Genes: MDA3821247.1 or MDA3823014.1

48. Lysophospholipase L2 (2-acylglycerophosphotidate, n-C16:0), EC 3.1.1.5
   2-hexadecanoyl-sn-glycerol 3-phosphate + H2O <-> 2 H+ + Glycerol-3-phosphate + Palmitate  (cytosol)
   Genes: MDA3824025.1 or MDA3822438.1

49. Lysophospholipase L2 (2-acylglycerophosphotidate, n-C14:0), EC 3.1.1.5
   2-tetradecanoyl-sn-glycerol 3-phosphate + H2O <-> 2 H+ + Glycerol-3-phosphate + Myristic acid  (cytosol)
   Genes: MDA3824025.1 or MDA3822438.1

50. Lysophospholipase L1 (2-acylglycerophosphotidate, n-C16:1) (periplasm), EC 3.1.1.5
   H2O + 1-hexadec-9-enoyl-sn-glycerol 3-phosphate <-> 2 H+ + Glycerol-3-phosphate + hexadecenoate  (cytosol)
   Genes: MDA3824025.1 or MDA3822438.1

51. Lysophospholipase L1 (2-acylglycerophosphotidate, n-C14:0) (periplasm), EC 3.1.1.5
   H2O + 1-tetradecanoyl-sn-glycerol 3-phosphate <-> H+ + Glycerol-3-phosphate + Myristic acid  (cytosol)
   Genes: MDA3824025.1 or MDA3822438.1

52. Lysophospholipase L2 (2-acylglycerophosphoethanolamine, n-C14:0), EC 3.1.1.5
   2-Acyl-sn-glycero-3-phosphoethanolamine tetradecanoyl + H2O <-> Myristic acid + H+ + Glycerophosphoethanolamine  (cytosol)
   Genes: MDA3824025.1 or MDA3822438.1

53. Lysophospholipase L2 (2-acylglycerophosphoethanolamine, n-C18:1), EC 3.1.1.5
   2-Acyl-sn-glycero-3-phosphoethanolamine octadec-11-enoyl + H2O <-> H+ + Glycerophosphoethanolamine + octadecenoate  (cytosol)
   Genes: MDA3824025.1 or MDA3822438.1

54. Lysophospholipase L2 (2-acylglycerophosphoethanolamine, n-C18:0), EC 3.1.1.5
   2-Acyl-sn-glycero-3-phosphoethanolamine (n-C18:0) + H2O <-> H+ + Glycerophosphoethanolamine + ocdca  (cytosol)
   Genes: MDA3824025.1 or MDA3822438.1

55. Lysophospholipase L1 (2-acylglycerophosphoethanolamine, n-C14:0) (periplasm), EC 3.1.1.5
   1-Acyl-sn-glycero-3-phosphoethanolamine tetradecanoyl + H2O <-> H+ + Glycerophosphoethanolamine + Myristic acid  (cytosol)
   Genes: MDA3824025.1 or MDA3822438.1

56. Lysophospholipase L1 (2-acylglycerophosphoethanolamine, n-C12:0) (periplasm), EC 3.1.1.5
   1-Acyl-sn-glycero-3-phosphoethanolamine dodecanoyl + H2O <-> H+ + Glycerophosphoethanolamine + ddca  (cytosol)
   Genes: MDA3824025.1 or MDA3822438.1

57. Lysophospholipase L1 (2-acylglycerophosphoethanolamine, n-C16:0) (periplasm), EC 3.1.1.5
   1-Acyl-sn-glycero-3-phosphoethanolamine hexadecanoyl + H2O <-> H+ + Palmitate + Glycerophosphoethanolamine  (cytosol)
   Genes: MDA3824025.1 or MDA3822438.1

58. Lysophospholipase L1 (2-acylglycerophosphoglycerol, n-C16:0) (periplasm), EC 3.1.1.5
   1-Acyl-sn-glycero-3-phosphoglycerol hexadecanoyl + H2O <-> H+ + Palmitate + Glycerophosphoglycerol  (cytosol)
   Genes: MDA3824025.1 or MDA3822438.1

59. Lysophospholipase L2 (2-acylglycerophosphoglycerol, n-C16:0), EC 3.1.1.5
   2-Acyl-sn-glycero-3-phosphoglycerol hexadecanoyl + H2O <-> H+ + Palmitate + Glycerophosphoglycerol  (cytosol)
   Genes: MDA3824025.1 or MDA3822438.1

60. Lysophospholipase L1 (2-acylglycerophosphoglycerol, n-C16:1) (periplasm), EC 3.1.1.5
   1-Acyl-sn-glycero-3-phosphoglycerol hexadec-9-enoyl + H2O <-> Glycerophosphoglycerol + H+ + hexadecenoate  (cytosol)
   Genes: MDA3824025.1 or MDA3822438.1

61. Lysophospholipase L2 (2-acylglycerophosphoglycerol, n-C12:0), EC 3.1.1.5
   2-Acyl-sn-glycero-3-phosphoglycerol dodecanoyl + H2O <-> H+ + ddca + Glycerophosphoglycerol  (cytosol)
   Genes: MDA3824025.1 or MDA3822438.1

62. Lysophospholipase L1 (2-acylglycerophosphoglycerol, n-C12:0) (periplasm), EC 3.1.1.5
   1-Acyl-sn-glycero-3-phosphoglycerol dodecanoyl + H2O <-> H+ + ddca + Glycerophosphoglycerol  (cytosol)
   Genes: MDA3824025.1 or MDA3822438.1

63. Lysophospholipase L1 (2-acylglycerophosphoglycerol, n-C18:0) (periplasm), EC 3.1.1.5
   1-Acyl-sn-glycero-3-phosphoglycerol octadecanoyl + H2O <-> H+ + ocdca + Glycerophosphoglycerol  (cytosol)
   Genes: MDA3824025.1 or MDA3822438.1

64. Lysophospholipase L2 (2-acylglycerophosphoglycerol, n-C18:0), EC 3.1.1.5
   2-Acyl-sn-glycero-3-phosphoglycerol octadecanoyl + H2O <-> H+ + ocdca + Glycerophosphoglycerol  (cytosol)
   Genes: MDA3824025.1 or MDA3822438.1

65. Lysophospholipase L1 (2-acylglycerophosphoglycerol, n-C14:1) (periplasm), EC 3.1.1.5
   1-Acyl-sn-glycero-3-phosphoglycerol tetradec-7-enoyl + H2O <-> H+ + Glycerophosphoglycerol + tetradecenoate  (cytosol)
   Genes: MDA3824025.1 or MDA3822438.1

66. Lysophospholipase L2 (2-acylglycerophosphoglycerol, n-C14:0), EC 3.1.1.5
   2-Acyl-sn-glycero-3-phosphoglycerol tetradecanoyl + H2O <-> H+ + Glycerophosphoglycerol + Myristic acid  (cytosol)
   Genes: MDA3824025.1 or MDA3822438.1

67. Lysophospholipase L2 (2-acylglycerophosphoglycerol, n-C18:1), EC 3.1.1.5
   2-Acyl-sn-glycero-3-phosphoglycerol octadec-11-enoyl + H2O <-> H+ + Glycerophosphoglycerol + octadecenoate  (cytosol)
   Genes: MDA3824025.1 or MDA3822438.1

68. Lysophospholipase L1 (2-acylglycerophosphoglycerol, n-C14:0) (periplasm), EC 3.1.1.5
   1-Acyl-sn-glycero-3-phosphoglycerol tetradecanoyl + H2O <-> H+ + Glycerophosphoglycerol + Myristic acid  (cytosol)
   Genes: MDA3824025.1 or MDA3822438.1

69. Lysophospholipase L1 (2-acylglycerophosphoglycerol, n-C18:1) (periplasm), EC 3.1.1.5
   1-Acyl-sn-glycero-3-phosphoglycerol octadec-11-enoyl + H2O <-> H+ + Glycerophosphoglycerol + octadecenoate  (cytosol)
   Genes: MDA3824025.1 or MDA3822438.1

70. Lysophospholipase L2 (2-acylglycerophosphoglycerol, n-C16:1), EC 3.1.1.5
   2-Acyl-sn-glycero-3-phosphoglycerol hexadec-9-enoyl + H2O <-> H+ + Glycerophosphoglycerol + hexadecenoate  (cytosol)
   Genes: MDA3824025.1 or MDA3822438.1

71. fatty-acid--CoA ligase (hexadecenoate), peroxisomal
   ATP + CoA + hexadecenoate -> Hexadecenoyl-CoA + PPi + AMP  (cytosol)
   Genes: MDA3822228.1 or MDA3822925.1 or MDA3821412.1

72. Lysophospholipase L2 (2-acylglycerophosphoethanolamine, n-C16:1), EC 3.1.1.5
   2-Acyl-sn-glycero-3-phosphoethanolamine hexadec-9-enoyl + H2O <-> H+ + Glycerophosphoethanolamine + hexadecenoate  (cytosol)
   Genes: MDA3824025.1 or MDA3822438.1

73. Lysophospholipase L1 (2-acylglycerophosphoethanolamine, n-C14:1) (periplasm), EC 3.1.1.5
   1-Acyl-sn-glycero-3-phosphoethanolamine tetradec-7-enoyl + H2O <-> H+ + Glycerophosphoethanolamine + tetradecenoate  (cytosol)
   Genes: MDA3824025.1 or MDA3822438.1

74. fatty-acid--CoA ligase (octadecenoate)
   ATP + CoA + octadecenoate -> Octadecenoyl-CoA + PPi + AMP  (cytosol)
   Genes: MDA3822228.1 or MDA3822925.1 or MDA3821412.1

75. Lactose galactohydrolase, EC 3.2.1.108, 3.2.1.23
   LACT + H2O <-> Galactose + D-Glucose  (cytosol)
   Genes: MDA3823701.1 or MDA3822768.1 or MDA3823033.1 or MDA3822141.1 or MDA3821233.1 or MDA3822884.1 or MDA3821268.1 or MDA3821312.1 or MDA3824072.1 or MDA3821142.1 or MDA3824111.1 or MDA3824063.1 or MDA3821190.1 or MDA3821489.1

76. Maltodextrin glucosidase (maltopentaose)
   Maltopentaose + H2O <-> Maltotetraose + D-Glucose  (cytosol)
   Genes: MDA3824023.1 or MDA3822001.1

77. Maltodextrin glucosidase (maltohexaose)
   H2O + Maltohexaose <-> D-Glucose + Maltopentaose  (cytosol)
   Genes: MDA3824023.1 or MDA3822001.1

78. Amylomaltase (maltohexaose), EC 2.4.1.25
   Maltose + Maltohexaose <-> Maltoheptaose + D-Glucose  (cytosol)
   Genes: MDA3824108.1

79. Maltodextrin phosphorylase (maltopentaose)
   Phosphate + Maltopentaose <-> Glucose-1-phosphate + Maltotetraose  (cytosol)
   Genes: MDA3824313.1 or MDA3822625.1 or MDA3823230.1

80. 1,4-alpha-glucan-branching enzyme
   Glycogen + Phosphate <-> glycogen(n-1) + Glucose-1-phosphate  (cytosol)
   Genes: MDA3824313.1 or MDA3822625.1 or MDA3823230.1

81. Maltodextrin phosphorylase (maltohexaose)
   Phosphate + Maltohexaose <-> Glucose-1-phosphate + Maltopentaose  (cytosol)
   Genes: MDA3824313.1 or MDA3822625.1 or MDA3823230.1

82. isotetradecanoyl-CDPdiacylglycerol-serine O-phosphatidyltransferase, EC 2.7.8.8
   CDP-1,2-diisotetradecanoylglycerol + L-Serine -> Diisotetradecanoylphosphatidylserine + CMP + 2 H+  (cytosol)
   Genes: MDA3822928.1

83. diacylglycerol kinase (n-C14:1), EC 2.7.1.107
   1,2-Diacyl-sn-glycerol ditetradec-7-enoyl + ATP -> 1,2-ditetradec-7-enoyl-sn-glycerol 3-phosphate + ADP  (cytosol)
   Genes: MDA3823043.1

84. anteisoheptadecanoyl-Diacylglycerol kinase, EC 2.7.1.107
   1,2-Dianteisoheptadecanoyl-sn-glycerol + ATP <-> 1,2-dianteisoheptadecanoyl-sn-glycerol 3-phosphate + ADP  (cytosol)
   Genes: MDA3823043.1

85. 5-methyl-3-hydroxy-hexanoyl-ACP hydro-lyase, EC 4.2.1.0
   5-methyl-3-hydroxy-hexanoyl-ACP <-> 5-methyl-trans-hex-2-enoyl-ACP + H2O  (cytosol)
   Genes: MDA3822730.1 or MDA3821339.1

86. Phosphatidylserine syntase (n-C14:0), EC 2.7.8.8
   CDP-1,2-ditetradecanoylglycerol + L-Serine -> phosphatidylserine ditetradecanoyl + CMP + 2 H+  (cytosol)
   Genes: MDA3822928.1

87. Phosphatidylserine syntase (n-C16:1), EC 2.7.8.8
   CDP-1,2-dihexadec-9-enoylglycerol + L-Serine -> phosphatidylserine dihexadec-9-enoyl + CMP + 2 H+  (cytosol)
   Genes: MDA3822928.1

88. NADH dehydrogenase (menaquinone-8 & 0 protons), EC 1.6.5.3
   Menaquinone 8 + NADH + H+ -> Menaquinol 8 + NAD  (cytosol)
   Genes: MDA3823234.1

89. 7-methyl-3-hydroxy-octanoyl-ACP hydro-lyase, EC 4.2.1.0
   7-methyl-3-hydroxy-octanoyl-ACP <-> 7-methyl-trans-oct-2-enoyl-ACP + H2O  (cytosol)
   Genes: MDA3822730.1 or MDA3821339.1

90. dihydroorotic acid (menaquinone-8), EC 1.3.3.1
   S-Dihydroorotate + Menaquinone 8 -> Orotate + Menaquinol 8  (cytosol)
   Genes: MDA3823057.1

91. anteisopentadecanoyl-CDPdiacylglycerol-serine O-phosphatidyltransferase, EC 2.7.8.8
   CDP-1,2-dianteisopentadecanoylglycerol + L-Serine -> Dianteisopentadecanoylphosphatidylserine + CMP + 2 H+  (cytosol)
   Genes: MDA3822928.1

92. NAD kinase (dTTP), EC 2.7.1.23
   TTP + NAD -> dTDP + NADP + H+  (cytosol)
   Genes: MDA3822963.1

93. methionyl aminopeptidase
   gly-pro-L + H2O -> L-Proline + Glycine  (cytosol)
   Genes: MDA3822632.1 or MDA3822198.1 or MDA3822746.1 or MDA3822198.1

94. FACOAL150(anteiso), EC 6.2.1.3
   fa4 + ATP + CoA -> fa4coa + PPi + AMP  (cytosol)
   Genes: MDA3822228.1 or MDA3822925.1 or MDA3821412.1

95. anteisopentadecanoyl-1-acylglycerol-3-phosphate O-acyltransferase, EC 2.3.1.51
   1-anteisopentadecanoyl-sn-glycerol 3-phosphate + fa4coa -> CoA + H+ + 1,2-dianteisopentadecanoyl-sn-glycerol 3-phosphate  (cytosol)
   Genes: MDA3823387.1

96. anteisopentadecanoyl-Diacylglycerol kinase, EC 2.7.1.107
   1,2-Dianteisopentadecanoyl-sn-glycerol + ATP <-> 1,2-dianteisopentadecanoyl-sn-glycerol 3-phosphate + ADP  (cytosol)
   Genes: MDA3823043.1

97. lactate oxidation, EC 1.1.2.3
   L-Lactate + Ubiquinone-8 -> Pyruvate + Ubiquinol-8  (cytosol)
   Genes: MDA3822719.1

98. UTP:pyruvate 2-O-phosphotransferase, EC 2.7.1.40
   UTP + Pyruvate -> UDP + Phosphoenolpyruvate + H+  (cytosol)
   Genes: MDA3821695.1

99. pyruvate ferredoxin oxidoreductase, EC 1.2.7.1
   Reducedferredoxin + CO2 + Acetyl-CoA + H+ <-> Oxidizedferredoxin + CoA + Pyruvate  (cytosol)
   Genes: MDA3822326.1 or MDA3822328.1 or MDA3822325.1 or MDA3823069.1 or MDA3823257.1